Pathway: Taurine and hypotaurine metabolism - Bifidobacterium animalis subsp. lactis V9
KEGG pathway blv00430
Organism: Bifidobacterium animalis subsp. lactis V9 (Prokaryotes > Bacteria > Actinomycetota > Bifidobacterium)
Derived from the reference map by orthology, which does not show that the pathway is active here.
Class: Metabolism > Metabolism of other amino acids

## Phosphate acetyltransferase-acetate kinase pathway, acetyl-CoA => acetate (module M00579, complete in this genome)
1. Acetyl-CoA <=> Acetyl phosphate. Acetyl-CoA + Orthophosphate <=> CoA + Acetyl phosphate (R00230, EC 2.3.1.8). Catalysed by phosphate acetyltransferase: BalV_0937.
2. Acetyl phosphate <=> Acetate. ATP + Acetate <=> ADP + Acetyl phosphate (R00315, EC 2.7.2.1). Catalysed by acetate kinase: BalV_0938.

## Modules complete in this genome
  Phosphate acetyltransferase-acetate kinase pathway, acetyl-CoA => acetate (M00579)
